# Alanine, aspartate and glutamate metabolism - Rhodococcus sp. W8901
KEGG pathway rhwq00250
Organism: Rhodococcus sp. W8901 (Prokaryotes > Bacteria > Actinomycetota > Rhodococcus)
Genes are placed on KEGG's reference pathway by orthology. The organism may not use every step.
Only part of this genome's gene assignments is listed here.
Class: Metabolism > Amino acid metabolism

[Reactions]
* 4-Aminobutanoate <=> Succinate semialdehyde. 4-Aminobutanoate + 2-Oxoglutarate <=> Succinate semialdehyde + L-Glutamate (R01648, EC 2.6.1.19). Catalysed by 4-aminobutyrate aminotransferase / (S)-3-amino-2-methylpropionate transaminase / 5-aminovalerate transaminase: HUN07_02135.
* L-Glutamate <=> Ammonia + 2-Oxoglutarate. L-Glutamate + NADP+ + H2O <=> 2-Oxoglutarate + Ammonia + NADPH + H+ (R00248, EC 1.4.1.13, 1.4.1.4). Catalysed by glutamate dehydrogenase (NADP+): gdhA (HUN07_17675); glutamate synthase (NADPH) large chain: gltB (HUN07_00260), gltB (HUN07_14955); glutamate synthase (NADPH) small chain: HUN07_00265.
* L-Glutamine + 2-Oxoglutarate => L-Glutamate. 2 L-Glutamate + NADP+ <=> L-Glutamine + 2-Oxoglutarate + NADPH + H+ (R00114, EC 1.4.1.13). Catalysed by glutamate synthase (NADPH) large chain: gltB; glutamate synthase (NADPH) small chain: HUN07_00265.
* L-Glutamine => Ammonia + L-Glutamate. L-Glutamine + H2O <=> L-Glutamate + Ammonia (R00256, EC 3.5.1.2, 6.3.5.5). Catalysed by glutaminase: glsA (HUN07_11685); carbamoyl-phosphate synthase large subunit: carB (HUN07_12275); carbamoyl-phosphate synthase small subunit: carA (HUN07_12270); phosphoribosylformylglycinamidine synthase subunit PurQ / glutaminase: purQ (HUN07_05105).
* L-Glutamine => Carbamoyl phosphate. 2 ATP + L-Glutamine + HCO3- + H2O <=> 2 ADP + Orthophosphate + L-Glutamate + Carbamoyl phosphate (R00575, EC 6.3.5.5). Catalysed by carbamoyl-phosphate synthase large subunit: carB; carbamoyl-phosphate synthase small subunit: carA.
* L-Glutamine => D-Glucosamine 6-phosphate. L-Glutamine + D-Fructose 6-phosphate <=> L-Glutamate + D-Glucosamine 6-phosphate (R00768, EC 2.6.1.16). Catalysed by glutamine---fructose-6-phosphate transaminase (isomerizing): glmS (HUN07_12365), glmS (HUN07_20290).
* L-Alanine <=> Pyruvate. L-Alanine + 2-Oxoglutarate <=> Pyruvate + L-Glutamate (R00258, EC 2.6.1.2). Catalysed by alanine-synthesizing transaminase: HUN07_02140.
* L-Aspartate <=> L-Asparagine. ATP + L-Aspartate + L-Glutamine + H2O <=> AMP + Diphosphate + L-Asparagine + L-Glutamate (R00578, EC 6.3.5.4). Catalysed by asparagine synthase (glutamine-hydrolysing): asnB (HUN07_16405).
* N-(L-Arginino)succinate => Fumarate. N-(L-Arginino)succinate <=> Fumarate + L-Arginine (R01086, EC 4.3.2.1). Catalysed by argininosuccinate lyase: argH (HUN07_14655).
